One subsystem of The Consensus Genome-Scale Metabolic Model of Yeast (SandraCastilloPriego/CarveFungi), a genome-scale metabolic model of Saccharomyces cerevisiae S288C: 36 reactions and 11 genes.

1. ergosterol transport
   ergosterol [cell envelope] <=> ergosterol [cytoplasm]
   Genes: PDR11 or AUS1
   Evidence: PMID 17434796

2. fecosterol transport
   fecosterol [cell envelope] <=> fecosterol [cytoplasm]
   Genes: PDR11 or AUS1
   Evidence: PMID 17434796

3. (1->3)-beta-D-glucan transport
   (1->3)-beta-D-glucan [cell envelope] <=> (1->3)-beta-D-glucan [cytoplasm]

4. choline transport
   choline [cell envelope] <=> choline [cytoplasm]
   Genes: HNM1 or PNS1

5. zymosterol transport
   zymosterol [cell envelope] <=> zymosterol [cytoplasm]
   Genes: PDR11 or AUS1

6. ATP transport, cytoplasm-cell envelope
   ATP [cytoplasm] <=> ATP [cell envelope]

7. ADP transport, cytoplasm-cell envelope
   ADP [cytoplasm] <=> ADP [cell envelope]

8. H+ transport, cytoplasm-cell envelope
   H+ [cytoplasm] <=> H+ [cell envelope]

9. H2O transport, cytoplasm-cell envelope
   H2O [cytoplasm] <=> H2O [cell envelope]
   Genes: AQY2 or YLL053C or AQY1

10. phosphate transport, cytoplasm-cell envelope
   phosphate [cytoplasm] <=> phosphate [cell envelope]
   Genes: PHO87 or PHO90 or PHO84

11. sn-glycero-3-phosphocholine transport, cell envelope-cytoplasm
   sn-glycero-3-phosphocholine [cell envelope] <=> sn-glycero-3-phosphocholine [cytoplasm]
   Genes: GIT1

12. 1-(sn-glycero-3-phospho)-1D-myo-inositol transport, cell envelope-cytoplasm
   1-(sn-glycero-3-phospho)-1D-myo-inositol [cell envelope] <=> 1-(sn-glycero-3-phospho)-1D-myo-inositol [cytoplasm]
   Genes: GIT1

13. palmitate transport, cell envelope-cytoplasm
   palmitate [cell envelope] <=> palmitate [cytoplasm]

14. palmitoleate transport, cell envelope-cytoplasm
   palmitoleate [cell envelope] <=> palmitoleate [cytoplasm]

15. stearate transport, cell envelope-cytoplasm
   stearate [cell envelope] <=> stearate [cytoplasm]

16. oleate transport, cell envelope-cytoplasm
   oleate [cell envelope] <=> oleate [cytoplasm]

17. icosanoyl-CoA transport, cell envelope-cytoplasm
   icosanoyl-CoA [cell envelope] <=> icosanoyl-CoA [cytoplasm]

18. docosanoyl-CoA transport, cell envelope-cytoplasm
   docosanoyl-CoA [cell envelope] <=> docosanoyl-CoA [cytoplasm]

19. tetracosanoyl-CoA transport, cell envelope-cytoplasm
   tetracosanoyl-CoA [cell envelope] <=> tetracosanoyl-CoA [cytoplasm]

20. hexacosanoyl-CoA transport, cell envelope-cytoplasm
   hexacosanoyl-CoA [cell envelope] <=> hexacosanoyl-CoA [cytoplasm]

21. 1-phosphatidyl-1D-myo-inositol 4,5-bisphosphate (1-16:0, 2-16:1) transport, cell envelope-cytoplasm
   1-phosphatidyl-1D-myo-inositol 4,5-bisphosphate (1-16:0, 2-16:1) [cell envelope] <=> 1-phosphatidyl-1D-myo-inositol 4,5-bisphosphate (1-16:0, 2-16:1) [cytoplasm]

22. 1-phosphatidyl-1D-myo-inositol 4,5-bisphosphate (1-16:1, 2-16:1) transport, cell envelope-cytoplasm
   1-phosphatidyl-1D-myo-inositol 4,5-bisphosphate (1-16:1, 2-16:1) [cell envelope] <=> 1-phosphatidyl-1D-myo-inositol 4,5-bisphosphate (1-16:1, 2-16:1) [cytoplasm]

23. 1-phosphatidyl-1D-myo-inositol 4,5-bisphosphate (1-18:0, 2-16:1) transport, cell envelope-cytoplasm
   1-phosphatidyl-1D-myo-inositol 4,5-bisphosphate (1-18:0, 2-16:1) [cell envelope] <=> 1-phosphatidyl-1D-myo-inositol 4,5-bisphosphate (1-18:0, 2-16:1) [cytoplasm]

24. 1-phosphatidyl-1D-myo-inositol 4,5-bisphosphate (1-18:1, 2-16:1) transport, cell envelope-cytoplasm
   1-phosphatidyl-1D-myo-inositol 4,5-bisphosphate (1-18:1, 2-16:1) [cell envelope] <=> 1-phosphatidyl-1D-myo-inositol 4,5-bisphosphate (1-18:1, 2-16:1) [cytoplasm]

25. 1-phosphatidyl-1D-myo-inositol 4,5-bisphosphate (1-16:0, 2-18:1) transport, cell envelope-cytoplasm
   1-phosphatidyl-1D-myo-inositol 4,5-bisphosphate (1-16:0, 2-18:1) [cell envelope] <=> 1-phosphatidyl-1D-myo-inositol 4,5-bisphosphate (1-16:0, 2-18:1) [cytoplasm]

26. 1-phosphatidyl-1D-myo-inositol 4,5-bisphosphate (1-16:1, 2-18:1) transport, cell envelope-cytoplasm
   1-phosphatidyl-1D-myo-inositol 4,5-bisphosphate (1-16:1, 2-18:1) [cell envelope] <=> 1-phosphatidyl-1D-myo-inositol 4,5-bisphosphate (1-16:1, 2-18:1) [cytoplasm]

27. 1-phosphatidyl-1D-myo-inositol 4,5-bisphosphate (1-18:0, 2-18:1) transport, cell envelope-cytoplasm
   1-phosphatidyl-1D-myo-inositol 4,5-bisphosphate (1-18:0, 2-18:1) [cell envelope] <=> 1-phosphatidyl-1D-myo-inositol 4,5-bisphosphate (1-18:0, 2-18:1) [cytoplasm]

28. 1-phosphatidyl-1D-myo-inositol 4,5-bisphosphate (1-18:1, 2-18:1) transport, cell envelope-cytoplasm
   1-phosphatidyl-1D-myo-inositol 4,5-bisphosphate (1-18:1, 2-18:1) [cell envelope] <=> 1-phosphatidyl-1D-myo-inositol 4,5-bisphosphate (1-18:1, 2-18:1) [cytoplasm]

29. 1-phosphatidyl-1D-myo-inositol 4-phosphate (1-16:0, 2-16:1) transport, cell envelope-cytoplasm
   1-phosphatidyl-1D-myo-inositol 4-phosphate (1-16:0, 2-16:1) [cell envelope] <=> 1-phosphatidyl-1D-myo-inositol 4-phosphate (1-16:0, 2-16:1) [cytoplasm]

30. 1-phosphatidyl-1D-myo-inositol 4-phosphate (1-16:1, 2-16:1) transport, cell envelope-cytoplasm
   1-phosphatidyl-1D-myo-inositol 4-phosphate (1-16:1, 2-16:1) [cell envelope] <=> 1-phosphatidyl-1D-myo-inositol 4-phosphate (1-16:1, 2-16:1) [cytoplasm]

31. 1-phosphatidyl-1D-myo-inositol 4-phosphate (1-18:0, 2-16:1) transport, cell envelope-cytoplasm
   1-phosphatidyl-1D-myo-inositol 4-phosphate (1-18:0, 2-16:1) [cell envelope] <=> 1-phosphatidyl-1D-myo-inositol 4-phosphate (1-18:0, 2-16:1) [cytoplasm]

32. 1-phosphatidyl-1D-myo-inositol 4-phosphate (1-18:1, 2-16:1) transport, cell envelope-cytoplasm
   1-phosphatidyl-1D-myo-inositol 4-phosphate (1-18:1, 2-16:1) [cell envelope] <=> 1-phosphatidyl-1D-myo-inositol 4-phosphate (1-18:1, 2-16:1) [cytoplasm]

33. 1-phosphatidyl-1D-myo-inositol 4-phosphate (1-16:0, 2-18:1) transport, cell envelope-cytoplasm
   1-phosphatidyl-1D-myo-inositol 4-phosphate (1-16:0, 2-18:1) [cell envelope] <=> 1-phosphatidyl-1D-myo-inositol 4-phosphate (1-16:0, 2-18:1) [cytoplasm]

34. 1-phosphatidyl-1D-myo-inositol 4-phosphate (1-16:1, 2-18:1) transport, cell envelope-cytoplasm
   1-phosphatidyl-1D-myo-inositol 4-phosphate (1-16:1, 2-18:1) [cell envelope] <=> 1-phosphatidyl-1D-myo-inositol 4-phosphate (1-16:1, 2-18:1) [cytoplasm]

35. 1-phosphatidyl-1D-myo-inositol 4-phosphate (1-18:0, 2-18:1) transport, cell envelope-cytoplasm
   1-phosphatidyl-1D-myo-inositol 4-phosphate (1-18:0, 2-18:1) [cell envelope] <=> 1-phosphatidyl-1D-myo-inositol 4-phosphate (1-18:0, 2-18:1) [cytoplasm]

36. 1-phosphatidyl-1D-myo-inositol 4-phosphate (1-18:1, 2-18:1) transport, cell envelope-cytoplasm
   1-phosphatidyl-1D-myo-inositol 4-phosphate (1-18:1, 2-18:1) [cell envelope] <=> 1-phosphatidyl-1D-myo-inositol 4-phosphate (1-18:1, 2-18:1) [cytoplasm]

Subsystem: Transport [c, ce]